Organism: Rattus norvegicus
Category: Metabolic

## Summary
A triglyceride (TG, triacylglycerol, TAG, or triacylglyceride) is an ester derived from glycerol and three fatty acids. Triglycerides are the main constituents of body fat in humans and other animals, as well as vegetable fat. They are also present in the blood to enable the bidirectional transference of adipose fat and blood glucose from the liver, and are a major component of human skin oils (Wikipedia). De novo biosynthesis of triglycerides is also known as the phosphatidic acid pathway, and it is mainly associated with the liver and adipose tissue. All membrane-localized enzymes are coloured dark green in the image. First, dihydroxyacetone phosphate (or glycerone phosphate) from glycolysis is used by the cytosolic enzyme glycerol-3-phosphate dehydrogenase [NAD(+)] to synthesize sn-glycerol 3-phosphate. Second, the mitochondrial outer membrane enzyme glycerol-3-phosphate acyltransferase esterifies an acyl-group to the sn-1 position of sn-glycerol 3-phosphate to form 1-acyl-sn-glycerol 3-phosphate (lysophosphatidic acid or LPA). The next three steps are localized to the endoplasmic reticulum membrane. The enzyme 1-acyl-sn-glycerol-3-phosphate acyltransferase converts LPA into phosphatidic acid (1,2-diacyl-sn-glycerol 3-phosphate) by esterifying an acyl-group to the sn-2 position of the glycerol backbone. Next, magnesium-dependent phosphatidate phosphatase catalyzes the conversion of phosphatidic acid into diacylglycerol. Last, the enzyme diacylglycerol O-acyltransferase synthesizes triacylglycerol from diacylglycerol and a fatty acyl-CoA.

## Steps
1. NADH + Dihydroxyacetone phosphate + Hydrogen Ion => NAD + Glycerol 3-phosphate; catalyst: Glycerol-3-phosphate dehydrogenase [NAD(+)], cytoplasmic (Gpd1l)
2. Heneicosanoyl-CoA + Glycerol 3-phosphate => Coenzyme A + LPA(21:0/0:0); catalyst: Glycerol-3-phosphate acyltransferase 2, mitochondrial (Gpat2)
3. Transport: LPA(21:0/0:0) [Mitochondrial Outer Membrane] => LPA(21:0/0:0) [Endoplasmic Reticulum Membrane]
4. LPA(21:0/0:0) + Octanoyl-CoA => Coenzyme A + PA(21:0/8:0); catalyst: 1-acylglycerol-3-phosphate O-acyltransferase 1
5. Water + PA(21:0/8:0) => DG(21:0/8:0/0:0) + Phosphate; catalyst: Lipin 2
6. DG(21:0/8:0/0:0) + Isododecanoyl-CoA => Coenzyme A + TG(21:0/8:0/i-12:0); catalyst: Diacylglycerol O-acyltransferase (Dgat1)

## Linked pathways
Glycolysis via Dihydroxyacetone phosphate

## Proteins
Glycerol-3-phosphate dehydrogenase [NAD(+)] (Gpd1l, D3ZAP9); Glycerol-3-phosphate acyltransferase 2, mitochondrial (Gpat2, D3ZI76); 1-acylglycerol-3-phosphate O-acyltransferase 1; Lipin 2; Diacylglycerol O-acyltransferase 1 (Dgat1, Q9ERM3)

## Metabolites
Coenzyme A; DG(21:0/8:0/0:0); Dihydroxyacetone phosphate; Glycerol 3-phosphate; Heneicosanoyl-CoA; Hydrogen Ion; Isododecanoyl-CoA; LPA(21:0/0:0); NAD; NADH; Octanoyl-CoA; PA(21:0/8:0); Phosphate; TG(21:0/8:0/i-12:0); Water

Pathway: De Novo Triacylglycerol Biosynthesis TG(21:0/8:0/i-12:0) (SMP0105888, PW106929)